A KEGG organism pathway
Organism: Bacillus thuringiensis serovar thuringiensis IS5056 (Prokaryotes > Bacteria > Bacilli > Bacillus)
Derived from the reference map by orthology, which does not show that the pathway is active here.
Only part of this genome's gene assignments is listed here.

## Genes
- H175_ch4687: Isocitrate dehydrogenase [NADP] [K00031; EC 1.1.1.42]
- H175_ch2512: Hydroxymethylglutaryl-CoA lyase [K01640; EC 4.1.3.4]
- H175_ch0826: Catalase [K03781; EC 1.11.1.6]
- H175_ch1105: Catalase [K03781; EC 1.11.1.6]
- H175_ch3056: Catalase [K03781; EC 1.11.1.6]
- H175_ch4882: Catalase [K03781; EC 1.11.1.6]

The pathway described above: Peroxisome - Bacillus thuringiensis serovar thuringiensis IS5056
KEGG pathway btht04146
Class: Cellular Processes > Transport and catabolism
